One subsystem of Gut microbiome atlas model msp_0321, a genome-scale metabolic model of [Clostridium] sp. CAG:411 (metagenomic species pangenome msp_0321): 16 reactions.
The model file names no subsystems; reactions are grouped by the subsystem or pathway that their identifiers have in BiGG, VMH, KEGG or MetaCyc, so a group may be only a fragment of its pathway.

- H2O + Glycerophosphocholine => Glycerol-3-phosphate + Choline in the cytosol. sn-Glycero-3-phosphocholine glycerophosphohydrolase (EC 3.1.4.2, 3.1.4.46), no gene assigned.
- FAD + Glycerol-3-phosphate <=> Glycerone-phosphate + FADH2 in the cytosol. sn-Glycerol-3-phosphate:(acceptor) 2-oxidoreductase (EC 1.1.99.5), no gene assigned.
- NADH + H+ + Glycerone-phosphate => NAD + Glycerol-3-phosphate in the cytosol. sn-Glycerol-3-phosphate:NAD+ 2-oxidoreductase (EC 1.1.1.8, 1.1.1.94, 1.1.1.261), no gene assigned.
- CTP + Glycerol-3-phosphate <=> PPi + CDPglycerol in the cytosol. CTP:sn-glycerol-3-phosphate cytidylyltransferase (EC 2.7.7.39), no gene assigned.
- Glycerol-3-phosphate + CDP-diacylglycerol => CMP + Phosphatidylglycerophosphate in the cytosol. CDPdiacylglycerol:sn-glycerol-3-phosphate 3-phosphatidyltransferase (EC 2.7.8.5), no gene assigned.
- NADPH + H+ + Glycerone-phosphate => NADP + Glycerol-3-phosphate in the cytosol. sn-Glycerol-3-phosphate:NADP+ 2-oxidoreductase (EC 1.1.1.261, 1.1.1.94), no gene assigned.
- H2O + Glycerophosphoethanolamine => Glycerol-3-phosphate + Aminoethanol in the cytosol. sn-Glycero-3-phosphoethanolamine glycerophosphohydrolase (EC 3.1.4.2, 3.1.4.46), no gene assigned.
- Aminoethanol => NH3 + Acetaldehyde in the cytosol. Ethanolamine ammonia-lyase (EC 4.3.1.7), no gene assigned.
- CTP + 1,2-diacyl-sn-glycerol 3-phosphate <=> PPi + CDP-diacylglycerol in the cytosol. CTP:phosphatidate cytidyltransferase (EC 2.7.7.41), no gene assigned.
- CDP-diacylglycerol + Phosphatidylglycerol => CMP + Cardiolipin in the cytosol. rxn06081 (EC 2.7.8.-), no gene assigned.
- 2 Phosphatidylglycerol <=> Glycerol + Cardiolipin in the cytosol. cardiolipin synthase (EC 2.7.8.-), no gene assigned.
- H+ + ps_BS => CO2 + Phosphatidylethanolamine in the cytosol. Phsophatidyl-L-serine carboxy-lyase (EC 4.1.1.65), no gene assigned.
- H2O + Phosphatidylethanolamine => Carboxylic acid + H+ + L-1-Lysophosphatidylethanolamine in the cytosol. Phosphatidylethanolamine 1-acylhydrolase (EC 3.1.1.32), no gene assigned.
- S-Adenosyl-L-methionine + Phosphatidylethanolamine => S-Adenosyl-homocysteine + H+ + Phosphatidyl-N-methylethanolamine in the cytosol. S-Adenosyl-L-methionine:phosphatidylethanolamine N-methyltransferase (EC 2.1.1.17), no gene assigned.
- S-Adenosyl-homocysteine + H+ + Lecithin => S-Adenosyl-L-methionine + Phosphatidyl-N-dimethylethanolamine in the cytosol. S-Adenosyl-L-methionine:phosphatidyl-N-methylethanolamine (EC 2.1.1.71), no gene assigned.
- S-Adenosyl-L-methionine + Phosphatidyl-N-methylethanolamine <=> S-Adenosyl-homocysteine + Phosphatidyl-N-dimethylethanolamine in the cytosol. S-Adenosyl-L-methionine:phosphatidyl-N-methylethanolamine (EC 2.1.1.71), no gene assigned.

Subsystem: Glycerophospholipid metabolism